Path2Models BMID000000140247: Stilbenoid, diarylheptanoid and gingerol biosynthesis
Organism: Pseudomonas aeruginosa (strain UCBPP-PA14)
1 reaction and 1 gene.
The model assigns no subsystems; reactions are grouped by the KEGG pathway of their KEGG reaction, so a group may be only a fragment of its pathway. Arrows are two-way because the pipeline did not curate directions.

1. R04257, EC 1.14.-.-
   piceatannol <-> trans-resveratrol  (intracellular)
   Genes: PA14_20970
   KEGG R04257